Vitamin B6 metabolism in Helicobacter pylori oki673
Subsystem of 1382925.3 (emmamglass/PATHGENN), a genome-scale metabolic model of Helicobacter pylori oki673. It holds 4 reactions and 4 genes.
The model file names no subsystems; reactions are grouped by the subsystem or pathway that their identifiers have in BiGG, VMH, KEGG or MetaCyc, so a group may be only a fragment of its pathway.
Gene identifiers with a prefix, such as rhj:HZY79_12550, appear to be sequence matches in KEGG and can belong to other species.

1. NAD-dependent threonine 4-phosphate dehydrogenase (rxn03951_c), EC 1.1.1.262
   4-(Phosphonooxy)-threonine + NAD <-> 2-Amino-3-oxo-4-phosphonooxybutyrate + NADH + H+  (cytosol)
   Genes: rhj:HZY79_12550 or hpy:HP1583

2. rxn05116 (rxn05116_c)
   H+ + 2-Amino-3-oxo-4-phosphonooxybutyrate -> 3-Amino-2-oxopropyl phosphate + CO2  (cytosol)
   Genes: rhj:HZY79_12550 or hpy:HP1583

3. pyridoxine 5'-phosphate synthase (rxn04070_c), EC 2.6.99.2
   3-Amino-2-oxopropyl phosphate + 1-deoxy-D-xylulose5-phosphate -> Pyridoxine phosphate + 2 H2O + Phosphate + H+  (cytosol)
   Genes: hpyg:HPOKI673_00045

4. O-Phospho-4-hydroxy-L-threonine phospho-lyase (adding water) (rxn03446_c), EC 4.2.3.1
   H2O + 4-(Phosphonooxy)-threonine -> 4-Hydroxy-L-threonine + Phosphate  (cytosol)
   Genes: hpye:HPOKI154_00575